Lactobacillus lindneri strain TMW 1.481 (Tjmoutinho/Lactobacillus): Fatty Acid Degradation
Organism: Fructilactobacillus lindneri
3 reactions and 6 genes.
The model file names no subsystems; reactions are grouped by the subsystem or pathway that their identifiers have in BiGG, VMH, KEGG or MetaCyc, so a group may be only a fragment of its pathway.

1. (S)-3-Hydroxybutanoyl-CoA:NAD+ oxidoreductase (rxn01451_c), EC 1.1.1.211, 1.1.1.35
   NAD + (S)-3-Hydroxybutyryl-CoA <-> NADH + H+ + Acetoacetyl-CoA  (cytosol)
   Genes: (53444_._21_._peg_._1298 or 53444_._21_._peg_._1299) or (53444_._21_._peg_._1298 or 53444_._21_._peg_._1299)

2. Acetyl-CoA:acetyl-CoA C-acetyltransferase (rxn00178_c), EC 2.3.1.9
   2 Acetyl-CoA <-> CoA + Acetoacetyl-CoA  (cytosol)
   Genes: 53444_._21_._peg_._381 or 53444_._21_._peg_._381

3. primary_alcohol:NAD+ oxidoreductase (rxn05871_c), EC 1.1.1.1, 1.1.1.71
   NAD + 1-Alcohol <-> NADH + H+ + RCHO  (cytosol)
   Genes: 53444_._21_._peg_._504 or 53444_._21_._peg_._687 or 53444_._21_._peg_._688

Genes: 53444_._21_._peg_._1298, 53444_._21_._peg_._1299, 53444_._21_._peg_._381, 53444_._21_._peg_._504, 53444_._21_._peg_._687, 53444_._21_._peg_._688